One subsystem of AGORA2 Escherichia coli EC1850, a genome-scale metabolic model of Escherichia coli EC1850, version 2.01: 1139 reactions (part 4 of 6).

reaction | equation | compartment | EC | gene rule | PMID
Glycine betaine transport via ABC system, periplasmatic | ATP [cytosol] + glycine betaine [periplasm] + Water [cytosol] → ADP [cytosol] + glycine betaine [cytosol] + proton [cytosol] + hydrogenphosphate [cytosol] | several | - | - | -
Glycine betaine transport via proton symport, reversible, periplasmatic | glycine betaine [periplasm] + proton [periplasm] ⇌ glycine betaine [cytosol] + proton [cytosol] | several | - | - | -
Glycerol 3-phosphate diffusion extracellular to periplasm | Glycerol 3-phosphate [extracellular space] ⇌ Glycerol 3-phosphate [periplasm] | several | - | - | -
sn-Glycerol 3-phosphate transport via ABC system, periplasmatic | ATP [cytosol] + Glycerol 3-phosphate [periplasm] + Water [cytosol] → ADP [cytosol] + Glycerol 3-phosphate [cytosol] + proton [cytosol] + hydrogenphosphate [cytosol] | several | 3.6.3.20 | - | -
glycerol-3-phosphate transport in via proton symport irreversible, periplasmatic | Glycerol 3-phosphate [periplasm] + proton [periplasm] → Glycerol 3-phosphate [cytosol] + proton [cytosol] | several | - | - | -
Gly-Cys diffusion extracellular to periplasm | Gly-Cys [extracellular space] ⇌ Gly-Cys [periplasm] | several | - | - | -
Gly-Cys ABC transporter, periplasmatic | ATP [cytosol] + Gly-Cys [periplasm] + Water [cytosol] → ADP [cytosol] + Gly-Cys [cytosol] + proton [cytosol] + hydrogenphosphate [cytosol] | several | - | - | -
Glycerol diffusion extracellular to periplasm | Glycerol [extracellular space] ⇌ Glycerol [periplasm] | several | - | - | -
Glycerol Transport via Channel, periplasmatic | Glycerol [cytosol] ⇌ Glycerol [periplasm] | several | - | - | -
Glycyl-L-glutamine diffusion extracellular to periplasm | Glycyl-L-glutamine [extracellular space] ⇌ Glycyl-L-glutamine [periplasm] | several | - | - | -
Glycyl-L-glutamine transport via ABC system, periplasmatic | ATP [cytosol] + Glycyl-L-glutamine [periplasm] + Water [cytosol] → ADP [cytosol] + Glycyl-L-glutamine [cytosol] + proton [cytosol] + hydrogenphosphate [cytosol] | several | - | - | -
Glycyl-L-glutamate diffusion extracellular to periplasm | Glycyl-L-glutamate [extracellular space] ⇌ Glycyl-L-glutamate [periplasm] | several | - | - | -
Glycyl-L-glutamate transport via ABC system, periplasmatic | ATP [cytosol] + Glycyl-L-glutamate [periplasm] + Water [cytosol] → ADP [cytosol] + Glycyl-L-glutamate [cytosol] + proton [cytosol] + hydrogenphosphate [cytosol] | several | - | - | -
Glycylleucine diffusion extracellular to periplasm | Glycylleucine [extracellular space] ⇌ Glycylleucine [periplasm] | several | - | - | -
Transport of Glycylleucine by the Apical Pept1 Amino Acid Transporters, periplasmatic | Glycylleucine [periplasm] + proton [periplasm] → Glycylleucine [cytosol] + proton [cytosol] | several | - | - | -
Glycyl-L-methionine diffusion extracellular to periplasm | Glycyl-L-methionine [extracellular space] ⇌ Glycyl-L-methionine [periplasm] | several | - | - | -
Glycyl-L-methionine transport via ABC system, periplasmatic | ATP [cytosol] + Glycyl-L-methionine [periplasm] + Water [cytosol] → ADP [cytosol] + Glycyl-L-methionine [cytosol] + proton [cytosol] + hydrogenphosphate [cytosol] | several | - | - | -
Glycylphenylalanine diffusion extracellular to periplasm | Glycylphenylalanine [extracellular space] ⇌ Glycylphenylalanine [periplasm] | several | - | - | -
Glycyl-L-phenylalanine transport via ABC system, periplasmatic | ATP [cytosol] + Glycylphenylalanine [periplasm] + Water [cytosol] → ADP [cytosol] + Glycylphenylalanine [cytosol] + proton [cytosol] + hydrogenphosphate [cytosol] | several | - | - | -
Glycylproline diffusion extracellular to periplasm | Glycylproline [extracellular space] ⇌ Glycylproline [periplasm] | several | - | - | -
Glycyl-L-proline transport via ABC system, periplasmatic | ATP [cytosol] + Glycylproline [periplasm] + Water [cytosol] → ADP [cytosol] + Glycylproline [cytosol] + proton [cytosol] + hydrogenphosphate [cytosol] | several | - | - | -
Glycyl-L-tyrosine diffusion extracellular to periplasm | Glycyl-L-tyrosine [extracellular space] ⇌ Glycyl-L-tyrosine [periplasm] | several | - | - | -
Glycyl-L-tyrosine transport via ABC system, periplasmatic | ATP [cytosol] + Glycyl-L-tyrosine [periplasm] + Water [cytosol] → ADP [cytosol] + Glycyl-L-tyrosine [cytosol] + proton [cytosol] + hydrogenphosphate [cytosol] | several | - | - | -
Glycine diffusion extracellular to periplasm | Glycine [extracellular space] ⇌ Glycine [periplasm] | several | - | - | -
Glycine Reversible Transport via Proton Symport, periplasmatic | Glycine [periplasm] + proton [periplasm] ⇌ Glycine [cytosol] + proton [cytosol] | several | - | - | -
Gemfibrozil 1-O-Beta-Glucuronide diffusion extracellular to periplasm | Gemfibrozil 1-O-Beta-Glucuronide [extracellular space] ⇌ Gemfibrozil 1-O-Beta-Glucuronide [periplasm] | several | - | - | -
Glucuronate transport in via proton symport Gemfibrozil 1-O-Beta-Glucuronide, periplasmatic | Gemfibrozil 1-O-Beta-Glucuronide [periplasm] + proton [periplasm] → Gemfibrozil 1-O-Beta-Glucuronide [cytosol] + proton [cytosol] | several | - | - | -
M3 Glucuronide diffusion extracellular to periplasm | M3 Glucuronide [extracellular space] ⇌ M3 Glucuronide [periplasm] | several | - | - | -
Glucuronate transport in via proton symport M3 Glucuronide, periplasmatic | M3 Glucuronide [periplasm] + proton [periplasm] → M3 Glucuronide [cytosol] + proton [cytosol] | several | - | - | -
beta-glucuronidase reaction product export Gemfibrozil M3 (Benzoic Acid Metabolite), periplasmatic | Gemfibrozil M3 (Benzoic Acid Metabolite) [cytosol] → Gemfibrozil M3 (Benzoic Acid Metabolite) [periplasm] | several | - | - | -
Gemfibrozil M3 (Benzoic Acid Metabolite) diffusion extracellular to periplasm | Gemfibrozil M3 (Benzoic Acid Metabolite) [extracellular space] ⇌ Gemfibrozil M3 (Benzoic Acid Metabolite) [periplasm] | several | - | - | -
M2 Glucuronide diffusion extracellular to periplasm | M2 Glucuronide [extracellular space] ⇌ M2 Glucuronide [periplasm] | several | - | - | -
Glucuronate transport in via proton symport M2 Glucuronide, periplasmatic | M2 Glucuronide [periplasm] + proton [periplasm] → M2 Glucuronide [cytosol] + proton [cytosol] | several | - | - | -
beta-glucuronidase reaction product export Gemfibrozil M2 (Benzyl Alcohol Metabolite), periplasmatic | Gemfibrozil M2 (Benzyl Alcohol Metabolite) [cytosol] → Gemfibrozil M2 (Benzyl Alcohol Metabolite) [periplasm] | several | - | - | -
Gemfibrozil M2 (Benzyl Alcohol Metabolite) diffusion extracellular to periplasm | Gemfibrozil M2 (Benzyl Alcohol Metabolite) [extracellular space] ⇌ Gemfibrozil M2 (Benzyl Alcohol Metabolite) [periplasm] | several | - | - | -
M1 Glucuronide diffusion extracellular to periplasm | M1 Glucuronide [extracellular space] ⇌ M1 Glucuronide [periplasm] | several | - | - | -
Glucuronate transport in via proton symport M1 Glucuronide, periplasmatic | M1 Glucuronide [periplasm] + proton [periplasm] → M1 Glucuronide [cytosol] + proton [cytosol] | several | - | - | -
beta-glucuronidase reaction product export Gemfibrozil M1 (4-Ring Hydroxylated Metabolite), periplasmatic | Gemfibrozil M1 (4-Ring Hydroxylated Metabolite) [cytosol] → Gemfibrozil M1 (4-Ring Hydroxylated Metabolite) [periplasm] | several | - | - | -
Gemfibrozil M1 (4-Ring Hydroxylated Metabolite) diffusion extracellular to periplasm | Gemfibrozil M1 (4-Ring Hydroxylated Metabolite) [extracellular space] ⇌ Gemfibrozil M1 (4-Ring Hydroxylated Metabolite) [periplasm] | several | - | - | -
beta-glucuronidase reaction product export Gemfibrozil, periplasmatic | Gemfibrozil [cytosol] → Gemfibrozil [periplasm] | several | - | - | -
Gemfibrozil diffusion extracellular to periplasm | Gemfibrozil [extracellular space] ⇌ Gemfibrozil [periplasm] | several | - | - | -
Guanosine diffusion extracellular to periplasm | Guanosine [extracellular space] ⇌ Guanosine [periplasm] | several | - | - | -
Guanosine Transport in via Proton Symport Reversible, periplasmatic | Guanosine [periplasm] + proton [periplasm] ⇌ Guanosine [cytosol] + proton [cytosol] | several | - | - | -
glucuronide-thiomethyl-acetaminophen conjugate diffusion extracellular to periplasm | glucuronide-thiomethyl-acetaminophen conjugate [extracellular space] ⇌ glucuronide-thiomethyl-acetaminophen conjugate [periplasm] | several | - | - | -
Glucuronate transport in via proton symport glucuronide-thiomethyl-acetaminophen conjugate, periplasmatic | glucuronide-thiomethyl-acetaminophen conjugate [periplasm] + proton [periplasm] → glucuronide-thiomethyl-acetaminophen conjugate [cytosol] + proton [cytosol] | several | - | - | -
Water diffusion extracellular to periplasm | Water [extracellular space] ⇌ Water [periplasm] | several | - | - | -
H2O Transport via Diffusion, periplasmatic | Water [periplasm] ⇌ Water [cytosol] | several | - | - | -
hydrogen transport, periplasmatic | Hydrogen [cytosol] ⇌ Hydrogen [periplasm] | several | - | - | -
Hydrogen diffusion extracellular to periplasm | Hydrogen [extracellular space] ⇌ Hydrogen [periplasm] | several | - | - | -
Hexadecanoate (n-C16:0) diffusion extracellular to periplasm | Hexadecanoate (n-C16:0) [extracellular space] ⇌ Hexadecanoate (n-C16:0) [periplasm] | several | - | - | -
Hexadecanoate transport via proton symport, periplasmatic | proton [periplasm] + Hexadecanoate (n-C16:0) [periplasm] → proton [cytosol] + Hexadecanoate (n-C16:0) [cytosol] | several | - | - | -
hexanesulfonate diffusion extracellular to periplasm | hexanesulfonate [extracellular space] ⇌ hexanesulfonate [periplasm] | several | - | - | -
hexanesulfonate transport via ABC system, periplasmatic | ATP [cytosol] + Water [cytosol] + hexanesulfonate [periplasm] → ADP [cytosol] + proton [cytosol] + hexanesulfonate [cytosol] + hydrogenphosphate [cytosol] | several | - | - | -
Mercury (Hg+2) ABC transporter, periplasmatic | ATP [cytosol] + Water [cytosol] + Hg2+ [cytosol] → ADP [cytosol] + proton [cytosol] + Hg2+ [periplasm] + hydrogenphosphate [cytosol] | several | - | - | -
Hg2+ diffusion extracellular to periplasm | Hg2+ [extracellular space] ⇌ Hg2+ [periplasm] | several | - | - | -
L-histidine diffusion extracellular to periplasm | L-histidine [extracellular space] ⇌ L-histidine [periplasm] | several | - | - | -
Transport of L-Histidine by Y+ Transporter, periplasmatic | L-histidine [cytosol] ⇌ L-histidine [periplasm] | several | - | - | -
L-histidine transport via ABC system, periplasmatic | ATP [cytosol] + Water [cytosol] + L-histidine [periplasm] → ADP [cytosol] + proton [cytosol] + L-histidine [cytosol] + hydrogenphosphate [cytosol] | several | 3.6.3.21 | - | -
L histidine transport in via proton symport, periplasmatic | proton [periplasm] + L-histidine [periplasm] → proton [cytosol] + L-histidine [cytosol] | several | - | - | -
Hesperetin 3,7-Diglucuronide diffusion extracellular to periplasm | Hesperetin 3,7-Diglucuronide [extracellular space] ⇌ Hesperetin 3,7-Diglucuronide [periplasm] | several | - | - | -
Glucuronate transport in via proton symport Hesperetin 3 7-Diglucuronide, periplasmatic | proton [periplasm] + Hesperetin 3,7-Diglucuronide [periplasm] → proton [cytosol] + Hesperetin 3,7-Diglucuronide [cytosol] | several | - | - | -
Hesperetin 3-O-Glucuronide 7-Sulfate diffusion extracellular to periplasm | Hesperetin 3-O-Glucuronide 7-Sulfate [extracellular space] ⇌ Hesperetin 3-O-Glucuronide 7-Sulfate [periplasm] | several | - | - | -
Glucuronate transport in via proton symport Hesperetin 3-O-Glucuronide 7-Sulfate, periplasmatic | proton [periplasm] + Hesperetin 3-O-Glucuronide 7-Sulfate [periplasm] → proton [cytosol] + Hesperetin 3-O-Glucuronide 7-Sulfate [cytosol] | several | - | - | -
Hesperetin 3-O-Glucuronide (Aglycone Of Hesperidin) diffusion extracellular to periplasm | Hesperetin 3-O-Glucuronide (Aglycone Of Hesperidin) [extracellular space] ⇌ Hesperetin 3-O-Glucuronide (Aglycone Of Hesperidin) [periplasm] | several | - | - | -
Glucuronate transport in via proton symport Hesperetin 3-O-Glucuronide (Aglycone Of Hesperidin), periplasmatic | proton [periplasm] + Hesperetin 3-O-Glucuronide (Aglycone Of Hesperidin) [periplasm] → proton [cytosol] + Hesperetin 3-O-Glucuronide (Aglycone Of Hesperidin) [cytosol] | several | - | - | -
beta-glucuronidase reaction product export Hesperetin 3-O-Glucuronide (Aglycone Of Hesperidin), periplasmatic | Hesperetin 3-O-Glucuronide (Aglycone Of Hesperidin) [cytosol] → Hesperetin 3-O-Glucuronide (Aglycone Of Hesperidin) [periplasm] | several | - | - | -
beta-glucuronidase reaction product export Hesperetin 3-O-Sulfate, periplasmatic | Hesperetin 3-O-Sulfate [cytosol] → Hesperetin 3-O-Sulfate [periplasm] | several | - | - | -
Hesperetin 3-O-Sulfate diffusion extracellular to periplasm | Hesperetin 3-O-Sulfate [extracellular space] ⇌ Hesperetin 3-O-Sulfate [periplasm] | several | - | - | -
Hesperetin 7-O-Glucuronide 3-Sulfate diffusion extracellular to periplasm | Hesperetin 7-O-Glucuronide 3-Sulfate [extracellular space] ⇌ Hesperetin 7-O-Glucuronide 3-Sulfate [periplasm] | several | - | - | -
Glucuronate transport in via proton symport Hesperetin 7-O-Glucuronide 3-Sulfate, periplasmatic | proton [periplasm] + Hesperetin 7-O-Glucuronide 3-Sulfate [periplasm] → proton [cytosol] + Hesperetin 7-O-Glucuronide 3-Sulfate [cytosol] | several | - | - | -
Hesperetin 7-O-Glucuronide (Aglycone Of Hesperidin) diffusion extracellular to periplasm | Hesperetin 7-O-Glucuronide (Aglycone Of Hesperidin) [extracellular space] ⇌ Hesperetin 7-O-Glucuronide (Aglycone Of Hesperidin) [periplasm] | several | - | - | -
Glucuronate transport in via proton symport Hesperetin 7-O-Glucuronide (Aglycone Of Hesperidin), periplasmatic | proton [periplasm] + Hesperetin 7-O-Glucuronide (Aglycone Of Hesperidin) [periplasm] → proton [cytosol] + Hesperetin 7-O-Glucuronide (Aglycone Of Hesperidin) [cytosol] | several | - | - | -
beta-glucuronidase reaction product export Hesperetin 7-O-Glucuronide (Aglycone Of Hesperidin), periplasmatic | Hesperetin 7-O-Glucuronide (Aglycone Of Hesperidin) [cytosol] → Hesperetin 7-O-Glucuronide (Aglycone Of Hesperidin) [periplasm] | several | - | - | -
beta-glucuronidase reaction product export Hesperetin 7-O-Sulfate, periplasmatic | Hesperetin 7-O-Sulfate [cytosol] → Hesperetin 7-O-Sulfate [periplasm] | several | - | - | -
Hesperetin 7-O-Sulfate diffusion extracellular to periplasm | Hesperetin 7-O-Sulfate [extracellular space] ⇌ Hesperetin 7-O-Sulfate [periplasm] | several | - | - | -
beta-glucuronidase reaction product export Hesperetin, periplasmatic | Hesperetin [cytosol] → Hesperetin [periplasm] | several | - | - | -
Hesperetin diffusion extracellular to periplasm | Hesperetin [extracellular space] ⇌ Hesperetin [periplasm] | several | - | - | -
Hypoxanthine diffusion extracellular to periplasm | Hypoxanthine [extracellular space] ⇌ Hypoxanthine [periplasm] | several | - | - | -
Hypoxanthine transport irreversible, periplasmatic | Hypoxanthine [periplasm] → Hypoxanthine [cytosol] | several | - | - | -
proton diffusion extracellular to periplasm | proton [extracellular space] ⇌ proton [periplasm] | several | - | - | -
ibuprofen acyl glucuronide diffusion extracellular to periplasm | ibuprofen acyl glucuronide [extracellular space] ⇌ ibuprofen acyl glucuronide [periplasm] | several | - | - | -
Glucuronate transport in via proton symport ibuprofen acyl glucuronide, periplasmatic | proton [periplasm] + ibuprofen acyl glucuronide [periplasm] → proton [cytosol] + ibuprofen acyl glucuronide [cytosol] | several | - | - | -
beta-glucuronidase reaction product export ibuprofen-S, periplasmatic | ibuprofen-S [cytosol] → ibuprofen-S [periplasm] | several | - | - | -
ibuprofen-S diffusion extracellular to periplasm | ibuprofen-S [extracellular space] ⇌ ibuprofen-S [periplasm] | several | - | - | -
L-Idonate diffusion extracellular to periplasm | L-Idonate [extracellular space] ⇌ L-Idonate [periplasm] | several | - | - | -
L-idonate transport via proton symport, reversible, periplasmatic | proton [periplasm] + L-Idonate [periplasm] ⇌ proton [cytosol] + L-Idonate [cytosol] | several | 3.6.3 | - | -
L-isoleucine diffusion extracellular to periplasm | L-isoleucine [extracellular space] ⇌ L-isoleucine [periplasm] | several | - | - | -
L-isoleucine transport via ABC system, periplasmatic | ATP [cytosol] + Water [cytosol] + L-isoleucine [periplasm] → ADP [cytosol] + proton [cytosol] + L-isoleucine [cytosol] + hydrogenphosphate [cytosol] | several | - | - | -
L-isoleucine reversible transport via proton symport, periplasmatic | proton [periplasm] + L-isoleucine [periplasm] ⇌ proton [cytosol] + L-isoleucine [cytosol] | several | - | - | -
Indomethacin Glucuronide diffusion extracellular to periplasm | Indomethacin Glucuronide [extracellular space] ⇌ Indomethacin Glucuronide [periplasm] | several | - | - | -
Glucuronate transport in via proton symport Indomethacin Glucuronide, periplasmatic | proton [periplasm] + Indomethacin Glucuronide [periplasm] → proton [cytosol] + Indomethacin Glucuronide [cytosol] | several | - | - | -
beta-glucuronidase reaction product export Indomethacin, periplasmatic | Indomethacin [cytosol] → Indomethacin [periplasm] | several | - | - | -
Indomethacin diffusion extracellular to periplasm | Indomethacin [extracellular space] ⇌ Indomethacin [periplasm] | several | - | - | -
indole-3-acetate diffusion extracellular to periplasm | indole-3-acetate [extracellular space] ⇌ indole-3-acetate [periplasm] | several | - | - | -
Indole-3-acetate transport in via proton symport reversible, periplasmatic | proton [periplasm] + indole-3-acetate [periplasm] ⇌ proton [cytosol] + indole-3-acetate [cytosol] | several | - | - | -
Indole diffusion extracellular to periplasm | Indole [extracellular space] ⇌ Indole [periplasm] | several | - | - | -
Indole transport via proton symport, reversible, periplasmatic | proton [periplasm] + Indole [periplasm] ⇌ proton [cytosol] + Indole [cytosol] | several | - | - | -
Inosine diffusion extracellular to periplasm | Inosine [extracellular space] ⇌ Inosine [periplasm] | several | - | - | -
Inosine Transport in via Proton Symport, Reversible, periplasmatic | proton [periplasm] + Inosine [periplasm] ⇌ proton [cytosol] + Inosine [cytosol] | several | - | - | -
Indanyl Glucuronide M1 diffusion extracellular to periplasm | Indanyl Glucuronide M1 [extracellular space] ⇌ Indanyl Glucuronide M1 [periplasm] | several | - | - | -
Glucuronate transport in via proton symport Indanyl Glucuronide M1, periplasmatic | proton [periplasm] + Indanyl Glucuronide M1 [periplasm] → proton [cytosol] + Indanyl Glucuronide M1 [cytosol] | several | - | - | -
beta-glucuronidase reaction product export Indinavir, periplasmatic | Indinavir [cytosol] → Indinavir [periplasm] | several | - | - | -
Indinavir diffusion extracellular to periplasm | Indinavir [extracellular space] ⇌ Indinavir [periplasm] | several | - | - | -
Isethionic acid diffusion extracellular to periplasm | Isethionic acid [extracellular space] ⇌ Isethionic acid [periplasm] | several | - | - | -
isethionate transport via ABC system, periplasmatic | ATP [cytosol] + Water [cytosol] + Isethionic acid [periplasm] → ADP [cytosol] + proton [cytosol] + Isethionic acid [cytosol] + hydrogenphosphate [cytosol] | several | - | - | -
Isoniazid diffusion extracellular to periplasm | Isoniazid [extracellular space] ⇌ Isoniazid [periplasm] | several | - | - | -
Isoniazid permease, periplasmatic | Isoniazid [periplasm] ⇌ Isoniazid [cytosol] | several | - | - | -
Isosorbide 5-Mononitrate 2-Beta-D-Glucuronide diffusion extracellular to periplasm | Isosorbide 5-Mononitrate 2-Beta-D-Glucuronide [extracellular space] ⇌ Isosorbide 5-Mononitrate 2-Beta-D-Glucuronide [periplasm] | several | - | - | -
Glucuronate transport in via proton symport Isosorbide 5-Mononitrate 2-Beta-D-Glucuronide, periplasmatic | proton [periplasm] + Isosorbide 5-Mononitrate 2-Beta-D-Glucuronide [periplasm] → proton [cytosol] + Isosorbide 5-Mononitrate 2-Beta-D-Glucuronide [cytosol] | several | - | - | -
beta-glucuronidase reaction product export Isosorbide 5-Mononitrate, periplasmatic | Isosorbide 5-Mononitrate [cytosol] → Isosorbide 5-Mononitrate [periplasm] | several | - | - | -
Isosorbide 5-Mononitrate  diffusion extracellular to periplasm | Isosorbide 5-Mononitrate [extracellular space] ⇌ Isosorbide 5-Mononitrate [periplasm] | several | - | - | -
Ketoprofen Glucuronide diffusion extracellular to periplasm | Ketoprofen Glucuronide [extracellular space] ⇌ Ketoprofen Glucuronide [periplasm] | several | - | - | -
Glucuronate transport in via proton symport Ketoprofen Glucuronide, periplasmatic | proton [periplasm] + Ketoprofen Glucuronide [periplasm] → proton [cytosol] + Ketoprofen Glucuronide [cytosol] | several | - | - | -
beta-glucuronidase reaction product export Ketoprofen (2-(3-Benzoylphenyl)Propionic Acid), periplasmatic | Ketoprofen (2-(3-Benzoylphenyl)Propionic Acid) [cytosol] → Ketoprofen (2-(3-Benzoylphenyl)Propionic Acid) [periplasm] | several | - | - | -
Ketoprofen (2-(3-Benzoylphenyl)Propionic Acid) diffusion extracellular to periplasm | Ketoprofen (2-(3-Benzoylphenyl)Propionic Acid) [extracellular space] ⇌ Ketoprofen (2-(3-Benzoylphenyl)Propionic Acid) [periplasm] | several | - | - | -
potassium diffusion extracellular to periplasm | potassium [extracellular space] ⇌ potassium [periplasm] | several | - | - | -
potassium transport via uniport reversible (facilitated diffusion), periplasmatic | potassium [periplasm] ⇌ potassium [cytosol] | several | - | - | -
potassium proton antiporter irreversible, periplasmatic | proton [periplasm] + potassium [cytosol] → proton [cytosol] + potassium [periplasm] | several | - | - | -
Lactulose diffusion extracellular to periplasm | Lactulose [extracellular space] ⇌ Lactulose [periplasm] | several | - | - | -
Lactulose transport via proton symport, periplasmatic | proton [periplasm] + Lactulose [periplasm] ⇌ proton [cytosol] + Lactulose [cytosol] | several | - | - | -
D-lactate diffusion extracellular to periplasm | D-lactate [extracellular space] ⇌ D-lactate [periplasm] | several | - | - | -
D-Lactate Transport via Proton Symport, periplasmatic | proton [periplasm] + D-lactate [periplasm] ⇌ proton [cytosol] + D-lactate [cytosol] | several | - | - | -
L-lactate diffusion extracellular to periplasm | L-lactate [extracellular space] ⇌ L-lactate [periplasm] | several | - | - | -
L-Lactate Reversible Transport via Proton Symport, periplasmatic | proton [periplasm] + L-lactate [periplasm] ⇌ proton [cytosol] + L-lactate [cytosol] | several | - | - | -
Lactose diffusion extracellular to periplasm | Lactose [extracellular space] ⇌ Lactose [periplasm] | several | - | - | -
lactose transport via ABC system (import), periplasmatic | ATP [cytosol] + Water [cytosol] + Lactose [periplasm] → ADP [cytosol] + proton [cytosol] + Lactose [cytosol] + hydrogenphosphate [cytosol] | several | - | - | -
Lactose transport via proton symport, periplasmatic | proton [periplasm] + Lactose [periplasm] ⇌ proton [cytosol] + Lactose [cytosol] | several | - | - | -
L-cysteate(1-) diffusion extracellular to periplasm | L-cysteate(1-) [extracellular space] ⇌ L-cysteate(1-) [periplasm] | several | - | - | -
L-cysteate transport via ABC system, periplasmatic | L-cysteate(1-) [periplasm] + ATP [cytosol] + Water [cytosol] → L-cysteate(1-) [cytosol] + ADP [cytosol] + proton [cytosol] + hydrogenphosphate [cytosol] | several | - | - | -
L-leucine diffusion extracellular to periplasm | L-leucine [extracellular space] ⇌ L-leucine [periplasm] | several | - | - | -
L-leucine transport via ABC system, periplasmatic | ATP [cytosol] + Water [cytosol] + L-leucine [periplasm] → ADP [cytosol] + proton [cytosol] + L-leucine [cytosol] + hydrogenphosphate [cytosol] | several | - | - | -
L-leucine reversible transport via proton symport, periplasmatic | proton [periplasm] + L-leucine [periplasm] ⇌ proton [cytosol] + L-leucine [cytosol] | several | - | - | -
beta-glucuronidase reaction product export Losartan-E3174/ losartan-M6, periplasmatic | Losartan-E3174/ losartan-M6 [cytosol] → Losartan-E3174/ losartan-M6 [periplasm] | several | - | - | -
Losartan-E3174/ losartan-M6 diffusion extracellular to periplasm | Losartan-E3174/ losartan-M6 [extracellular space] ⇌ Losartan-E3174/ losartan-M6 [periplasm] | several | - | - | -
Losartan-N1-glucuronide diffusion extracellular to periplasm | Losartan-N1-glucuronide [extracellular space] ⇌ Losartan-N1-glucuronide [periplasm] | several | - | - | -
Glucuronate transport in via proton symport Losartan-N1-glucuronide, periplasmatic | proton [periplasm] + Losartan-N1-glucuronide [periplasm] → proton [cytosol] + Losartan-N1-glucuronide [cytosol] | several | - | - | -
Losartan-M4 (glucuronide derivative) diffusion extracellular to periplasm | Losartan-M4 (glucuronide derivative) [extracellular space] ⇌ Losartan-M4 (glucuronide derivative) [periplasm] | several | - | - | -
Glucuronate transport in via proton symport Losartan-M4 (glucuronide derivative), periplasmatic | proton [periplasm] + Losartan-M4 (glucuronide derivative) [periplasm] → proton [cytosol] + Losartan-M4 (glucuronide derivative) [cytosol] | several | - | - | -
Losartan-N2-glucuronide / Losartan-M7 diffusion extracellular to periplasm | Losartan-N2-glucuronide / Losartan-M7 [extracellular space] ⇌ Losartan-N2-glucuronide / Losartan-M7 [periplasm] | several | - | - | -
Glucuronate transport in via proton symport Losartan-N2-glucuronide / Losartan-M7, periplasmatic | proton [periplasm] + Losartan-N2-glucuronide / Losartan-M7 [periplasm] → proton [cytosol] + Losartan-N2-glucuronide / Losartan-M7 [cytosol] | several | - | - | -
beta-glucuronidase reaction product export Losartan, periplasmatic | Losartan [cytosol] → Losartan [periplasm] | several | - | - | -
Losartan diffusion extracellular to periplasm | Losartan [extracellular space] ⇌ Losartan [periplasm] | several | - | - | -
Glycodeoxycholic Acid diffusion extracellular to periplasm | Glycodeoxycholic Acid [extracellular space] ⇌ Glycodeoxycholic Acid [periplasm] | several | - | - | -
Maltohexaose diffusion extracellular to periplasm | Maltohexaose [extracellular space] ⇌ Maltohexaose [periplasm] | several | - | - | -
maltohexaose transport via ABC system, periplasmatic | ATP [cytosol] + Water [cytosol] + Maltohexaose [periplasm] → ADP [cytosol] + proton [cytosol] + Maltohexaose [cytosol] + hydrogenphosphate [cytosol] | several | - | - | -
maltotriose diffusion extracellular to periplasm | maltotriose [extracellular space] ⇌ maltotriose [periplasm] | several | - | - | -
Maltotriose transport via ABC system, periplasmatic | ATP [cytosol] + Water [cytosol] + maltotriose [periplasm] → ADP [cytosol] + proton [cytosol] + maltotriose [cytosol] + hydrogenphosphate [cytosol] | several | 3.6.3 | - | -
Maltose diffusion extracellular to periplasm | Maltose [extracellular space] ⇌ Maltose [periplasm] | several | - | - | -
maltose transport via ABC system, periplasmatic | ATP [cytosol] + Water [cytosol] + Maltose [periplasm] → ADP [cytosol] + proton [cytosol] + Maltose [cytosol] + hydrogenphosphate [cytosol] | several | 3.6.3.19 | - | -
maltose transport via PEP:Pyr PTS, periplasmatic | Maltose [periplasm] + Phosphoenolpyruvate [cytosol] → Maltose 6-phosphate [cytosol] + Pyruvate [cytosol] | several | - | - | -
(S)-malate(2-) diffusion extracellular to periplasm | L-malate [extracellular space] ⇌ L-malate [periplasm] | several | - | - | -
Malate transport via proton symport (2 H), periplasmatic | 2 proton [periplasm] + L-malate [periplasm] → 2 proton [cytosol] + L-malate [cytosol] | several | - | - | -
L-malate reversible transport via proton symport, periplasmatic | proton [periplasm] + L-malate [periplasm] ⇌ proton [cytosol] + L-malate [cytosol] | several | - | - | -
D-Mannose 6-phosphate diffusion extracellular to periplasm | D-Mannose 6-phosphate [extracellular space] ⇌ D-Mannose 6-phosphate [periplasm] | several | - | - | -
Mannose-6-phosphate transport via phosphate antiport, periplasmatic | D-Mannose 6-phosphate [periplasm] + 2 hydrogenphosphate [cytosol] → D-Mannose 6-phosphate [cytosol] + 2 hydrogenphosphate [periplasm] | several | - | - | -
mannotriose (beta-1,4) diffusion extracellular to periplasm | mannotriose (beta-1,4) [extracellular space] ⇌ mannotriose (beta-1,4) [periplasm] | several | - | - | -
mannotriose transport via ABC transporter, periplasmatic | ATP [cytosol] + Water [cytosol] + mannotriose (beta-1,4) [periplasm] → ADP [cytosol] + proton [cytosol] + mannotriose (beta-1,4) [cytosol] + hydrogenphosphate [cytosol] | several | - | - | -
D-Mannose diffusion extracellular to periplasm | D-Mannose [extracellular space] ⇌ D-Mannose [periplasm] | several | - | - | -
mannose transport via ABC transporter, periplasmatic | ATP [cytosol] + Water [cytosol] + D-Mannose [periplasm] → ADP [cytosol] + proton [cytosol] + D-Mannose [cytosol] + hydrogenphosphate [cytosol] | several | - | - | -
D-mannose transport via PEP:Pyr PTS, periplasmatic | D-Mannose [periplasm] + Phosphoenolpyruvate [cytosol] → D-Mannose 6-phosphate [cytosol] + Pyruvate [cytosol] | several | - | - | -
Midazolam-Glucuronide diffusion extracellular to periplasm | Midazolam-Glucuronide [extracellular space] ⇌ Midazolam-Glucuronide [periplasm] | several | - | - | -
Glucuronate transport in via proton symport Midazolam-glucuronide, periplasmatic | proton [periplasm] + Midazolam-Glucuronide [periplasm] → proton [cytosol] + Midazolam-Glucuronide [cytosol] | several | - | - | -
Midazolam Glucuronide diffusion extracellular to periplasm | Midazolam Glucuronide [extracellular space] ⇌ Midazolam Glucuronide [periplasm] | several | - | - | -
Glucuronate transport in via proton symport Midazolam Glucuronide, periplasmatic | proton [periplasm] + Midazolam Glucuronide [periplasm] → proton [cytosol] + Midazolam Glucuronide [cytosol] | several | - | - | -
beta-glucuronidase reaction product export Midazolam, periplasmatic | Midazolam [cytosol] → Midazolam [periplasm] | several | - | - | -
Midazolam diffusion extracellular to periplasm | Midazolam [extracellular space] ⇌ Midazolam [periplasm] | several | - | - | -
Melibiose diffusion extracellular to periplasm | Melibiose [extracellular space] ⇌ Melibiose [periplasm] | several | - | - | -
Melibiose transport in via symport, reversible, periplasmatic | proton [periplasm] + Melibiose [periplasm] ⇌ proton [cytosol] + Melibiose [cytosol] | several | - | - | -
methanol diffusion extracellular to periplasm | methanol [extracellular space] ⇌ methanol [periplasm] | several | - | - | -
Methanol Diffusion, periplasmatic | methanol [periplasm] ⇌ methanol [cytosol] | several | - | - | -
L-methionyl-L-alanine diffusion extracellular to periplasm | L-methionyl-L-alanine [extracellular space] ⇌ L-methionyl-L-alanine [periplasm] | several | - | - | -
L-methionyl-L-alanine transport via ABC system, periplasmatic | ATP [cytosol] + Water [cytosol] + L-methionyl-L-alanine [periplasm] → ADP [cytosol] + proton [cytosol] + L-methionyl-L-alanine [cytosol] + hydrogenphosphate [cytosol] | several | - | - | -
L-methionine-R-sulfoxide diffusion extracellular to periplasm | L-methionine-R-sulfoxide [extracellular space] ⇌ L-methionine-R-sulfoxide [periplasm] | several | - | - | -
L-methionine R-oxide transport via ABC system, periplasmatic | ATP [cytosol] + Water [cytosol] + L-methionine-R-sulfoxide [periplasm] → ADP [cytosol] + proton [cytosol] + L-methionine-R-sulfoxide [cytosol] + hydrogenphosphate [cytosol] | several | - | - | -
L-Methionine Sulfoxide diffusion extracellular to periplasm | L-Methionine Sulfoxide [extracellular space] ⇌ L-Methionine Sulfoxide [periplasm] | several | - | - | -
L-methionine S-oxide transport via ABC system, periplasmatic | ATP [cytosol] + Water [cytosol] + L-Methionine Sulfoxide [periplasm] → ADP [cytosol] + proton [cytosol] + L-Methionine Sulfoxide [cytosol] + hydrogenphosphate [cytosol] | several | - | - | -
D-Methionine diffusion extracellular to periplasm | D-Methionine [extracellular space] ⇌ D-Methionine [periplasm] | several | - | - | -
D-methionine transport via ABC system, periplasmatic | ATP [cytosol] + Water [cytosol] + D-Methionine [periplasm] → ADP [cytosol] + proton [cytosol] + D-Methionine [cytosol] + hydrogenphosphate [cytosol] | several | - | - | -
L-methionine diffusion extracellular to periplasm | L-methionine [extracellular space] ⇌ L-methionine [periplasm] | several | - | - | -
magnesium diffusion extracellular to periplasm | magnesium [extracellular space] ⇌ magnesium [periplasm] | several | - | - | -
magnesium transport via ABC system, periplasmatic | ATP [cytosol] + Water [cytosol] + magnesium [periplasm] → ADP [cytosol] + proton [cytosol] + magnesium [cytosol] + hydrogenphosphate [cytosol] | several | - | - | -
magnesium transport in/out via permease (no H+), periplasmatic | magnesium [cytosol] ⇌ magnesium [periplasm] | several | - | - | -
Misonidazole Glucuronide diffusion extracellular to periplasm | Misonidazole Glucuronide [extracellular space] ⇌ Misonidazole Glucuronide [periplasm] | several | - | - | -
Glucuronate transport in via proton symport Misonidazole Glucuronide, periplasmatic | proton [periplasm] + Misonidazole Glucuronide [periplasm] → proton [cytosol] + Misonidazole Glucuronide [cytosol] | several | - | - | -
beta-glucuronidase reaction product export Misonidazole, periplasmatic | Misonidazole [cytosol] → Misonidazole [periplasm] | several | - | - | -
Misonidazole diffusion extracellular to periplasm | Misonidazole [extracellular space] ⇌ Misonidazole [periplasm] | several | - | - | -
Menaquinone Secretion/ Uptake (Menaquinone 8), periplasmatic | Menaquinone 8 [cytosol] ⇌ Menaquinone 8 [periplasm] | several | - | - | -
Menaquinone 8 diffusion extracellular to periplasm | Menaquinone 8 [extracellular space] ⇌ Menaquinone 8 [periplasm] | several | - | - | -
Mn2+ diffusion extracellular to periplasm | Mn2+ [extracellular space] ⇌ Mn2+ [periplasm] | several | - | - | -
manganese transport in via proton symport, periplasmatic | proton [periplasm] + Mn2+ [periplasm] → proton [cytosol] + Mn2+ [cytosol] | several | - | - | -
D-Mannitol diffusion extracellular to periplasm | D-Mannitol [extracellular space] ⇌ D-Mannitol [periplasm] | several | - | - | -
mannitol transport via PEP:Pyr PTS, periplasmatic | D-Mannitol [periplasm] + Phosphoenolpyruvate [cytosol] → D-Mannitol 1-phosphate [cytosol] + Pyruvate [cytosol] | several | - | - | -

Subsystem: Transport, periplasmatic